Glutathione metabolism in Azotobacter vinelandii CA
Subsystem of Path2Models BMID000000142427, a genome-scale metabolic model of Azotobacter vinelandii CA. It holds 16 reactions and 18 genes.
The model assigns no subsystems; reactions are grouped by the KEGG pathway of their KEGG reaction, so a group may be only a fragment of its pathway. Arrows are two-way because the pipeline did not curate directions.

reaction | equation | compartment | EC | gene rule | PMID
D-glucose-6-phosphate:NADP+ 1-oxidoreductase | H(+) + 6-O-phosphono-D-glucono-1,5-lactone + NADPH <=> NADP(+) + beta-D-glucose 6-phosphate(2-) | intracellular | 1.1.1.49 | AvCA_02020 or AvCA_27260 | -
Isocitrate:NADP+ oxidoreductase (decarboxylating) | CO(2) + 2-oxoglutarate + NADPH <=> NADP(+) + isocitrate(3-) | intracellular | 1.1.1.42 | AvCA_28310 | -
glutathione:NADP+ oxidoreductase | H(+) + glutathione disulfide(2-) + NADPH <=> NADP(+) + 2 glutathione | intracellular | 1.6.4.2, 1.8.1.7 | AvCA_25010 | -
glutathione:hydrogen-peroxide oxidoreductase | hydrogen peroxide + 2 glutathione <=> glutathione disulfide(2-) + 2 H2O | intracellular | 1.11.1.9 | AvCA_15450 or AvCA_41100 | -
gamma-L-glutamyl-L-cysteine:glycine ligase (ADP-forming) | H(+) + glutathione + ADP + phosphate <=> glycine + ATP + L-gamma-glutamyl-L-cysteinate(1-) | intracellular | 6.3.2.3 | AvCA_03170 | -
L-glutamate:L-cysteine gamma-ligase (ADP-forming) | H(+) + L-gamma-glutamyl-L-cysteinate(1-) + ADP + phosphate <=> ATP + L-cysteine zwitterion + L-glutamate | intracellular | 6.3.2.2 | AvCA_05020 | -
L-cysteinylglycine dipeptidase | H2O + L-cysteinylglycine <=> glycine + L-cysteine zwitterion | intracellular | 3.4.11.1, 3.4.11.2, 3.4.11.23, 3.4.13.-, 3.4.13.18, 3.4.13.3 | AvCA_18730 or AvCA_11650 | -
R04951 | H2O + R-S-Cysteinylglycine <=> S-alkyl-L-cysteine + glycine | intracellular | 3.4.11.1, 3.4.11.2, 3.4.11.23, 3.4.13.- | AvCA_18730 or AvCA_11650 | -
(5-Glutamyl)-peptide:amino-acid 5-glutamyltransferase | H2O + R-S-Glutathione <=> H(+) + R-S-Cysteinylglycine + L-glutamate | intracellular | 2.3.2.2 | AvCA_03460 | -
glutathione gamma-glutamylaminopeptidase | H2O + glutathione <=> L-cysteinylglycine + L-glutamate | intracellular | 2.3.2.2, 3.4.11.4, 3.4.19.13 | AvCA_03460 | -
glutathione:L-amino-acid 5-glutamyltransferase | H(+) + an L-amino acid + glutathione <=> 5-L-glutamyl amino acid + L-cysteinylglycine | intracellular | 2.3.2.2 | AvCA_03460 | -
RX:glutathione R-transferase | hexyl group + R-S-Glutathione <=> glutathione + RX | intracellular | 2.5.1.18 | AvCA_05780 or AvCA_13360 or AvCA_22380 or AvCA_22620 or AvCA_48720 | -
L-ornithine carboxy-lyase (putrescine-forming) | H(+) + L-ornithinium(1+) <=> putrescine + CO(2) | intracellular | 4.1.1.17 | AvCA_12320 | -
S-adenosylmethioninamine:putrescine 3-aminopropyltransferase | H(+) + spermidine(3+) + 5'-S-methyl-5'-thioadenosine <=> putrescine + S-adenosylmethioninaminium | intracellular | 2.5.1.16 | AvCA_23820 | -
S-adenosylmethioninamine:spermidine 3-aminopropyltransferase | H(+) + 5'-S-methyl-5'-thioadenosine + spermine(4+) <=> spermidine(3+) + S-adenosylmethioninaminium | intracellular | 2.5.1.16, 2.5.1.22 | AvCA_23820 | -
S-adenosylmethioninamine:cadaverine 3-aminopropyltransferase | H(+) + 5'-S-methyl-5'-thioadenosine + aminopropylcadaverine <=> S-adenosylmethioninaminium + cadaverine | intracellular | 2.5.1.16 | AvCA_23820 | -

Genes: AvCA_02020, AvCA_27260, AvCA_23820, AvCA_12320, AvCA_18730, AvCA_11650, AvCA_03460, AvCA_15450, AvCA_41100, AvCA_28310, AvCA_03170, AvCA_05020, AvCA_05780, AvCA_13360, AvCA_22380, AvCA_22620, AvCA_48720, AvCA_25010